148942.549 (emmamglass/PATHGENN): Fatty acid elongation
Organism: Streptococcus equi subsp. equi
9 reactions and 4 genes.
The model file names no subsystems; reactions are grouped by the subsystem or pathway that their identifiers have in BiGG, VMH, KEGG or MetaCyc, so a group may be only a fragment of its pathway.
The model names genes by KEGG entries, such as dex:HWD60_13890. These are probably homologs, not this organism's own genes.

1. Enoyl-Coa Hydratase (C8:0), EC 4.2.1.17, 4.2.1.74
   (S)-Hydroxyoctanoyl-CoA <-> (2E)-Octenoyl-CoA + H2O  (cytosol)
   Genes: dex:HWD60_13890

2. Enoyl-Coa Hydratase (C6:0), EC 4.2.1.-, 4.2.1.17, 4.2.1.74
   (S)-Hydroxyhexanoyl-CoA <-> (2E)-Hexenoyl-CoA + H2O  (cytosol)
   Genes: dex:HWD60_13890

3. Enoyl-Coa Hydratase (C14:0), EC 4.2.1.17, 4.2.1.74
   (S)-3-Hydroxytetradecanoyl-CoA <-> (2E)-Tetradecenoyl-CoA + H2O  (cytosol)
   Genes: dex:HWD60_13890

4. Enoyl-Coa Hydratase (C12:0), EC 4.2.1.17, 4.2.1.74
   (S)-3-Hydroxydodecanoyl-CoA <-> (2E)-Dodecenoyl-CoA + H2O  (cytosol)
   Genes: dex:HWD60_13890

5. Enoyl-Coa Hydratase (C10:0), EC 4.2.1.17, 4.2.1.74
   (S)-Hydroxydecanoyl-CoA <-> (2E)-Decenoyl-CoA + H2O  (cytosol)
   Genes: dex:HWD60_13890

6. (3S)-3-Hydroxyacyl-CoA hydro-lyase, EC 4.2.1.-, 4.2.1.134, 4.2.1.17
   (S)-3-Hydroxyacyl-CoA <-> trans-2-Enoyl-CoA + H2O  (cytosol)
   Genes: dex:HWD60_13890

7. Enoyl-Coa Hydratase (C16:0), EC 4.2.1.17, 4.2.1.74
   (S)-3-Hydroxyhexadecanoyl-CoA <-> (2E)-Hexadecenoyl-CoA + H2O  (cytosol)
   Genes: dex:HWD60_13890

8. Acetyl-Coa C-Acyltransferase, Putative / 3-Ketoacyl-Coa Thiolase, Putative, EC 2.3.1.16, 2.3.1.9
   Butyryl-CoA + Acetyl-CoA <-> 3-Oxohexanoyl-CoA + CoA  (cytosol)
   Genes: seu:SEQ_1580 or seq:SZO_05190

9. Palmitoyl-Coa Deacylase, EC 3.1.2.2, 3.1.2.22
   H2O + Palmitoyl-CoA -> CoA + H+ + Palmitate  (cytosol)
   Genes: cyb:CYB_0112